One subsystem of Path2Models BMID000000140859, a genome-scale metabolic model of Tannerella forsythia (strain ATCC 43037 / JCM 10827 / FDC 338): 6 reactions and 13 genes.
The model assigns no subsystems; reactions are grouped by the KEGG pathway of their KEGG reaction, so a group may be only a fragment of its pathway. Arrows are two-way because the pipeline did not curate directions.

- H(+) + NADH(2-) + (2E)-Octadecenoyl-[acp] <-> Octadecanoyl-[acyl-carrier protein] + NAD(+) in the intracellular. R07765 (EC 1.3.1.93), encoded by BFO_RS07765 [BFO_1782] or BFO_RS10340 [BFO_2519].
- H2O + (2E)-Octadecenoyl-[acp] <-> 3-Hydroxyoctadecanoyl-[acp] in the intracellular. R07764 (EC 4.2.1.134), encoded by BFO_RS10595 [BFO_2574].
- H(+) + 3-Oxostearoyl-[acp] + NADPH <-> 3-Hydroxyoctadecanoyl-[acp] + NADP(+) in the intracellular. R07763 (EC 1.1.1.100), encoded by fabG [BFO_1308] or fabG [BFO_2174] or BFO_RS12500 [BFO_3030].
- H(+) + 3-oxooctadecanoyl-CoA(4-) + NADPH <-> 3-hydroxyoctadecanoyl-CoA(4-) + NADP(+) in the intracellular. R07759 (EC 1.1.1.-, 1.1.1.211, 1.1.1.330), encoded by fabG [BFO_1308] or fabG [BFO_2174] or BFO_RS12500 [BFO_3030].
- CO(2) + 3-Oxostearoyl-[acp] + holo-[acyl-carrier protein] <-> carboxyacetyl-[acyl-carrier protein] + palmitoyl-[acyl-carrier protein] in the intracellular. R07762 (EC 2.3.1.179, 2.3.1.199, 2.3.1.41), encoded by fabF [BFO_1091] or BFO_RS00045 [BFO_0008] or BFO_RS05685 [BFO_1314].
- H2O + palmitoyl-CoA <-> H(+) + palmitate + CoA in the intracellular. Palmitoyl-CoA hydrolase (EC 3.1.2.2, 3.1.2.22), encoded by BFO_RS02845 [BFO_0642] or BFO_RS04145 [BFO_0947] or BFO_RS13100 [BFO_3175] or MetaCyc_GHRQ_797_MONOMER or MetaCyc_GHRQ_1311_MONOMER.

Genes: BFO_RS07765, BFO_RS10340, BFO_RS10595, fabF, BFO_RS00045, BFO_RS05685, fabG, BFO_RS12500, BFO_RS02845, BFO_RS04145, BFO_RS13100, MetaCyc_GHRQ_797_MONOMER, MetaCyc_GHRQ_1311_MONOMER

Subsystem: Biosynthesis of unsaturated fatty acids